Vitamin B6 metabolism in Enterococcus faecalis C19315WT
Subsystem of AGORA2 Enterococcus faecalis C19315WT, a genome-scale metabolic model of Enterococcus faecalis C19315WT, version 2.01. It holds 3 reactions and 4 genes.

- H2O + O-Phospho-4-hydroxy-L-threonine -> 4-Hydroxy-L-threonine + phosphate in the cytosol. 4-Hydroxy-L-threonine synthase (EC 4.2.3.1), encoded by Q9C_RS15205.
- 4-Phospho-D-erythronate + NAD+ <-> H+ + NADH + 2-Oxo-3-hydroxy-4-phosphobutanoate in the cytosol. Erythronate 4-phosphate (4per) dehydrogenase (EC 1.1.1.290), encoded by 1151191.3.2866_4.peg.
- ATP + Pyridoxal -> ADP + H+ + Pyridoxal 5-phosphate in the cytosol. Pyridoxal Kinase (EC 2.7.1.35), encoded by 1151191.3.186_12.peg or 1151191.3.2001_12.peg.

Genes: Q9C_RS15205, 1151191.3.2866_4.peg, 1151191.3.186_12.peg, 1151191.3.2001_12.peg